De Novo Triacylglycerol Biosynthesis TG(a-25:0/12:0/i-21:0) (SMP0103374, PW104414)

Organism: Mus musculus
Category: Metabolite Pathway / Metabolic
Propagated by homology from SMP0038790

Description
A triglyceride (TG, triacylglycerol, TAG, or triacylglyceride) is an ester derived from glycerol and three fatty acids. Triglycerides are the main constituents of body fat in humans and other animals, as well as vegetable fat. They are also present in the blood to enable the bidirectional transference of adipose fat and blood glucose from the liver, and are a major component of human skin oils (Wikipedia). De novo biosynthesis of triglycerides is also known as the phosphatidic acid pathway, and it is mainly associated with the liver and adipose tissue. All membrane-localized enzymes are coloured dark green in the image. First, dihydroxyacetone phosphate (or glycerone phosphate) from glycolysis is used by the cytosolic enzyme glycerol-3-phosphate dehydrogenase [NAD(+)] to synthesize sn-glycerol 3-phosphate. Second, the mitochondrial outer membrane enzyme glycerol-3-phosphate acyltransferase esterifies an acyl-group to the sn-1 position of sn-glycerol 3-phosphate to form 1-acyl-sn-glycerol 3-phosphate (lysophosphatidic acid or LPA). The next three steps are localized to the endoplasmic reticulum membrane. The enzyme 1-acyl-sn-glycerol-3-phosphate acyltransferase converts LPA into phosphatidic acid (1,2-diacyl-sn-glycerol 3-phosphate) by esterifying an acyl-group to the sn-2 position of the glycerol backbone. Next, magnesium-dependent phosphatidate phosphatase catalyzes the conversion of phosphatidic acid into diacylglycerol. Last, the enzyme diacylglycerol O-acyltransferase synthesizes triacylglycerol from diacylglycerol and a fatty acyl-CoA.

Proteins
Diacylglycerol O-acyltransferase 1 (Dgat1, Q9Z2A7); Glycerol-3-phosphate acyltransferase 1, mitochondrial (Gpam, Q61586); Phosphatidate phosphatase LPIN1 (Lpin1, Q91ZP3); 1-acyl-sn-glycerol-3-phosphate acyltransferase beta (Agpat2, Q8K3K7); Glycerol-3-phosphate dehydrogenase [NAD(+)], cytoplasmic (Gpd1, P13707)

Metabolites
Anteisopentacosanoyl-CoA; Coenzyme A; DG(a-25:0/12:0/0:0); Dihydroxyacetone phosphate; Glycerol 3-phosphate; Hydrogen Ion; Isoheneicosanoyl-CoA; LPA(a-25:0/0:0); Lauroyl-CoA; NAD; NADH; PA(a-25:0/12:0); Phosphate; TG(a-25:0/12:0/i-21:0); Water

Reactions and transport
1. NADH + Dihydroxyacetone phosphate + Hydrogen Ion => NAD + Glycerol 3-phosphate; catalyst: Glycerol-3-phosphate dehydrogenase [NAD(+)], cytoplasmic (Gpd1)
2. Anteisopentacosanoyl-CoA + Glycerol 3-phosphate => Coenzyme A + LPA(a-25:0/0:0); catalyst: Glycerol-3-phosphate acyltransferase 1, mitochondrial (Gpam)
3. Transport: LPA(a-25:0/0:0) [Mitochondrial Outer Membrane] => LPA(a-25:0/0:0) [Endoplasmic Reticulum Membrane]
4. LPA(a-25:0/0:0) + Lauroyl-CoA => Coenzyme A + PA(a-25:0/12:0); catalyst: 1-acyl-sn-glycerol-3-phosphate acyltransferase beta (Agpat2)
5. Water + PA(a-25:0/12:0) => Phosphate + DG(a-25:0/12:0/0:0); catalyst: Phosphatidate phosphatase LPIN1 (Lpin1)
6. Isoheneicosanoyl-CoA + DG(a-25:0/12:0/0:0) => Coenzyme A + TG(a-25:0/12:0/i-21:0); catalyst: Diacylglycerol O-acyltransferase 1 (Dgat1)

Linked pathways
Glycolysis via Dihydroxyacetone phosphate

References
PMID 8944226, PMID 3027100, PMID 3755721, PMID 3015943, PMID 11792863, PMID 11138012, PMID 16141072